One subsystem of SRR9275342.asm1 (Gibbons-Lab/2021_microbiome_course_data), a genome-scale metabolic model of an organism or community that the file does not name: 4 reactions and 2 genes.
The model file names no subsystems; reactions are grouped by the subsystem or pathway that their identifiers have in BiGG, VMH, KEGG or MetaCyc, so a group may be only a fragment of its pathway.

1. CMCBTFL
   Carboxymycobactin T (R=8 carbon, final carbon is carboxyl group) [cytosol] + Iron (Fe3+) [extracellular space] → Iron(III) chelated carboxymycobactin T (R=8 carbon, final carbon is carboxyl group) [cytosol]
   Genes: k141_30_101

2. CMCBTFU
   Iron(III) chelated carboxymycobactin T (R=8 carbon, final carbon is carboxyl group) → Carboxymycobactin T (R=8 carbon, final carbon is carboxyl group) + Iron (Fe3+) + H+  (cytosol)
   Genes: k141_30_101

3. Formyl coa hydrolase, EC 3.1.2.10
   Formyl-CoA(4-) + H2O → Coenzyme A + Formate + H+  (cytosol)
   Genes: k141_30_416

4. FORMCOAL
   ATP + Coenzyme A + Formate ⇌ AMP + Formyl-CoA(4-) + Diphosphate  (cytosol)

Subsystem: Redox Metabolism